Lactobacillus rhamnosus strain Lrh32 (Tjmoutinho/Lactobacillus): Folate biosynthesis
Organism: Lacticaseibacillus rhamnosus
4 reactions and 2 genes.
The model file names no subsystems; reactions are grouped by the subsystem or pathway that their identifiers have in BiGG, VMH, KEGG or MetaCyc, so a group may be only a fragment of its pathway.

reaction | equation | compartment | EC | gene rule | PMID
rxn01313_c: 5,6,7,8-tetrahydrobiopterin:NAD+ oxidoreductase | NADH + H+ + Dihydrobiopterin <=> NAD + Tetrahydrobiopterin | cytosol | 1.5.1.34, 1.6.99.7 | 47715_._139_._peg_._1274 | -
rxn01314_c: 5,6,7,8-tetrahydrobiopterin:NADP+ oxidoreductase | NADPH + H+ + Dihydrobiopterin <=> NADP + Tetrahydrobiopterin | cytosol | 1.5.1.34 | 47715_._139_._peg_._1274 | -
rxn01603_c: 7,8-dihydropteroate:L-glutamate ligase (ADP-forming) | ATP + L-Glutamate + Dihydropteroate => ADP + Phosphate + H+ + Dihydrofolate | cytosol | 6.3.2.12, 6.3.2.17 | 47715_._139_._peg_._1751 and 47715_._139_._peg_._1751 | -
rxn00689_c: Tetrahydrofolate:L-glutamate gamma-ligase (ADP-forming) | ATP + L-Glutamate + Tetrahydrofolate => ADP + Phosphate + H+ + THF-L-glutamate | cytosol | 6.3.2.17 | 47715_._139_._peg_._1751 and 47715_._139_._peg_._1751 | -

Genes: 47715_._139_._peg_._1274, 47715_._139_._peg_._1751